Lactobacillus homohiochii strain DSM 20571 (Tjmoutinho/Lactobacillus): Fructose and mannose metabolism
Organism: Fructilactobacillus fructivorans
6 reactions and 7 genes.
The model file names no subsystems; reactions are grouped by the subsystem or pathway that their identifiers have in BiGG, VMH, KEGG or MetaCyc, so a group may be only a fragment of its pathway.

1. D-Glucitol:NAD+ 2-oxidoreductase (rxn00634_c), EC 1.1.1.124, 1.1.1.138, 1.1.1.14
   NAD + Sorbitol ⇌ NADH + H+ + D-Fructose  (cytosol)
   Genes: 33961_._3_._peg_._558 or 33961_._3_._peg_._851

2. ATP:D-fructose 1-phosphotransferase (rxn00627_c), EC 2.7.1.3
   ATP + D-Fructose ⇌ ADP + H+ + D-fructose-1-phosphate  (cytosol)
   Genes: 33961_._3_._peg_._105

3. ATP:D-fructose-1-phosphate 6-phosphotransferase (rxn01492_c), EC 2.7.1.56
   ATP + D-fructose-1-phosphate ⇌ ADP + H+ + D-fructose-1,6-bisphosphate  (cytosol)
   Genes: 33961_._3_._peg_._662

4. D-Fructose 1-phosphate D-glyceraldehyde-3-phosphate-lyase (rxn01870_c), EC 4.1.2.13
   D-fructose-1-phosphate ⇌ Glycerone-phosphate + D-Glyceraldehyde  (cytosol)
   Genes: 33961_._3_._peg_._173

5. L-Rhamnulose-1-phosphate lactaldehyde-lyase (rxn01621_c), EC 4.1.2.19
   L-Rhamnulose 1-phosphate ⇌ Glycerone-phosphate + L-Lactaldehyde  (cytosol)
   Genes: 33961_._3_._peg_._890

6. ATP:D-glyceraldehyde 3-phosphotransferase (rxn00780_c), EC 2.7.1.28
   ATP + D-Glyceraldehyde ⇌ ADP + H+ + Glyceraldehyde3-phosphate  (cytosol)
   Genes: 33961_._3_._peg_._688